Tetrahydrobiopterin metabolism in Escherichia coli 2848050
Subsystem of AGORA2 Escherichia coli 2848050, a genome-scale metabolic model of Escherichia coli 2848050, version 2.01. It holds 3 reactions and 2 genes.

reaction | equation | compartment | EC | gene rule | PMID
6, 7-Dihydropteridine Reductase | 6,7-dihydrobiopterin + H+ + NADH -> NAD+ + 5,6,7,8-tetrahydrobiopterin | cytosol | 1.5.1.34 | EC2848050_RS03175 | -
GTP Cyclohydrolase I | GTP + H2O -> 7,8-dihydroneopterin 3-triphosphate(4-) + Formate + H+ | cytosol | 3.5.4.16 | 1116127.3.2312_1.peg | -
NADPH:6, 7-Dihydropteridine Oxidoreductase Ec:1.5.1.34 | 6,7-dihydrobiopterin + H+ + NADPH -> NADP+ + 5,6,7,8-tetrahydrobiopterin | cytosol | - | EC2848050_RS03175 | -